Pseudomonas_E_qingdaonensis_S29_bc29_testmultiplegenomes (TheMEMOLab/SalmonMicrobialGenomeAtlas_SMGA): Transport (part 2 of 3)
Organism: an organism or community that the file does not name
177 reactions and 294 genes.
The model file names no subsystems; reactions are grouped by the subsystem or pathway that their identifiers have in BiGG, VMH, KEGG or MetaCyc, so a group may be only a fragment of its pathway.

reaction | equation | compartment | EC | gene rule | PMID
R_rxn05198: Transport of cytidine extracellular | Cytidine [extracellular space] + H+ [extracellular space] ⇌ H+ [cytosol] + Cytidine [cytosol] | several | - | Pseudomonas_E_qingdaonensis_S29_bc29__testmultiplegenomes.RAST.CDS.332 | -
R_rxn05199: Uridine permease | H+ [extracellular space] + Uridine [extracellular space] ⇌ H+ [cytosol] + Uridine [cytosol] | several | - | Pseudomonas_E_qingdaonensis_S29_bc29__testmultiplegenomes.RAST.CDS.332 | -
R_rxn05200: Transport of thymidine extracellular | H+ [extracellular space] + Thymidine [extracellular space] ⇌ H+ [cytosol] + Thymidine [cytosol] | several | - | Pseudomonas_E_qingdaonensis_S29_bc29__testmultiplegenomes.RAST.CDS.332 | -
R_rxn05202: TRANS RXN 206ce | H+ [extracellular space] + Xanthine [extracellular space] ⇌ H+ [cytosol] + Xanthine [cytosol] | several | 2.A.40.-.- | Pseudomonas_E_qingdaonensis_S29_bc29__testmultiplegenomes.RAST.CDS.964 or Pseudomonas_E_qingdaonensis_S29_bc29__testmultiplegenomes.RAST.CDS.2750 | -
R_rxn05204: TRANS RXNBWI 115572cemaizeexpGUANOSINE | Guanosine [extracellular space] + H+ [extracellular space] ⇌ H+ [cytosol] + Guanosine [cytosol] | several | - | Pseudomonas_E_qingdaonensis_S29_bc29__testmultiplegenomes.RAST.CDS.332 | -
R_rxn05209: TRANS RXNBWI 115525cemaizeexpNA plus | 2 H+ [cytosol] + Sodium [extracellular space] ⇌ 2 H+ [extracellular space] + Sodium [cytosol] | several | - | Pseudomonas_E_qingdaonensis_S29_bc29__testmultiplegenomes.RAST.CDS.1088 or Pseudomonas_E_qingdaonensis_S29_bc29__testmultiplegenomes.RAST.CDS.3086 or (Pseudomonas_E_qingdaonensis_S29_bc29__testmultiplegenomes.RAST.CDS.4223 or Pseudomonas_E_qingdaonensis_S29_bc29__testmultiplegenomes.RAST.CDS.4222) or Pseudomonas_E_qingdaonensis_S29_bc29__testmultiplegenomes.RAST.CDS.3311 or Pseudomonas_E_qingdaonensis_S29_bc29__testmultiplegenomes.RAST.CDS.3311 or (Pseudomonas_E_qingdaonensis_S29_bc29__testmultiplegenomes.RAST.CDS.4857 or Pseudomonas_E_qingdaonensis_S29_bc29__testmultiplegenomes.RAST.CDS.4856) or Pseudomonas_E_qingdaonensis_S29_bc29__testmultiplegenomes.RAST.CDS.72 or Pseudomonas_E_qingdaonensis_S29_bc29__testmultiplegenomes.RAST.CDS.2797 or Pseudomonas_E_qingdaonensis_S29_bc29__testmultiplegenomes.RAST.CDS.2799 or Pseudomonas_E_qingdaonensis_S29_bc29__testmultiplegenomes.RAST.CDS.2796 or Pseudomonas_E_qingdaonensis_S29_bc29__testmultiplegenomes.RAST.CDS.2798 or Pseudomonas_E_qingdaonensis_S29_bc29__testmultiplegenomes.RAST.CDS.6046 or (Pseudomonas_E_qingdaonensis_S29_bc29__testmultiplegenomes.RAST.CDS.1968 or Pseudomonas_E_qingdaonensis_S29_bc29__testmultiplegenomes.RAST.CDS.3383 or Pseudomonas_E_qingdaonensis_S29_bc29__testmultiplegenomes.RAST.CDS.4911 or Pseudomonas_E_qingdaonensis_S29_bc29__testmultiplegenomes.RAST.CDS.3382) or Pseudomonas_E_qingdaonensis_S29_bc29__testmultiplegenomes.RAST.CDS.307 | -
R_rxn05211: Transport of citrate extracellular | Citrate [extracellular space] + H+ [extracellular space] ⇌ H+ [cytosol] + Citrate [cytosol] | several | 2.A.1.6.- | Pseudomonas_E_qingdaonensis_S29_bc29__testmultiplegenomes.RAST.CDS.4633 | -
R_rxn05215: Alanine Sodium symporter | L-Alanine [extracellular space] + Sodium [extracellular space] → L-Alanine [cytosol] + Sodium [cytosol] | several | - | Pseudomonas_E_qingdaonensis_S29_bc29__testmultiplegenomes.RAST.CDS.5567 | -
R_rxn05496: TRANS RXNBWI 115637cemaizeexpL ALPHA ALANINE | L-Alanine [extracellular space] + H+ [extracellular space] ⇌ H+ [cytosol] + L-Alanine [cytosol] | several | - | Pseudomonas_E_qingdaonensis_S29_bc29__testmultiplegenomes.RAST.CDS.5567 | -
R_rxn05219: nonpolar amino acid transporting ATPase | ATP [cytosol] + H2O [cytosol] + L-Methionine [extracellular space] → H+ [cytosol] + ADP [cytosol] + Phosphate [cytosol] + L-Methionine [cytosol] | several | 3.6.3.22 | ((Pseudomonas_E_qingdaonensis_S29_bc29__testmultiplegenomes.RAST.CDS.4675 or Pseudomonas_E_qingdaonensis_S29_bc29__testmultiplegenomes.RAST.CDS.4676 or Pseudomonas_E_qingdaonensis_S29_bc29__testmultiplegenomes.RAST.CDS.3672 or Pseudomonas_E_qingdaonensis_S29_bc29__testmultiplegenomes.RAST.CDS.4538) and (Pseudomonas_E_qingdaonensis_S29_bc29__testmultiplegenomes.RAST.CDS.4535 or Pseudomonas_E_qingdaonensis_S29_bc29__testmultiplegenomes.RAST.CDS.3670 or Pseudomonas_E_qingdaonensis_S29_bc29__testmultiplegenomes.RAST.CDS.4677 or Pseudomonas_E_qingdaonensis_S29_bc29__testmultiplegenomes.RAST.CDS.4549)) or (Pseudomonas_E_qingdaonensis_S29_bc29__testmultiplegenomes.RAST.CDS.3669 or Pseudomonas_E_qingdaonensis_S29_bc29__testmultiplegenomes.RAST.CDS.4674 or Pseudomonas_E_qingdaonensis_S29_bc29__testmultiplegenomes.RAST.CDS.4537) | -
R_rxn09672: TRANS RXNBWI 115637cemaizeexpMET | H+ [extracellular space] + L-Methionine [extracellular space] ⇌ H+ [cytosol] + L-Methionine [cytosol] | several | - | unknown gene | -
R_rxn05226: D glucose transport via PEP Pyr PTS | D-Glucose [extracellular space] + Phosphoenolpyruvate [cytosol] → Pyruvate [cytosol] + D-Glucose 6-phosphate [cytosol] | several | - | (Pseudomonas_E_qingdaonensis_S29_bc29__testmultiplegenomes.RAST.CDS.3742 or Pseudomonas_E_qingdaonensis_S29_bc29__testmultiplegenomes.RAST.CDS.3741) or (Pseudomonas_E_qingdaonensis_S29_bc29__testmultiplegenomes.RAST.CDS.3742 or Pseudomonas_E_qingdaonensis_S29_bc29__testmultiplegenomes.RAST.CDS.3741) | -
R_rxn05255: folate transport via proton simport | Folate [extracellular space] + H+ [extracellular space] ⇌ H+ [cytosol] + Folate [cytosol] | several | - | unknown gene | -
R_rxn05300: TRANS RXNBWI 115637cemaizeexpTHR | H+ [extracellular space] + L-Threonine [extracellular space] ⇌ H+ [cytosol] + L-Threonine [cytosol] | several | - | unknown gene | -
R_rxn05301: TRANS RXNBWI 115637cemaizeexpTYR | H+ [extracellular space] + L-Tyrosine [extracellular space] ⇌ H+ [cytosol] + L-Tyrosine [cytosol] | several | 2.A.3.1.- | Pseudomonas_E_qingdaonensis_S29_bc29__testmultiplegenomes.RAST.CDS.2942 or Pseudomonas_E_qingdaonensis_S29_bc29__testmultiplegenomes.RAST.CDS.3561 | -
R_rxn05306: TRANS RXNBWI 115637cemaizeexpPHE | H+ [extracellular space] + L-Phenylalanine [extracellular space] ⇌ H+ [cytosol] + L-Phenylalanine [cytosol] | several | 2.A.3.1.- | Pseudomonas_E_qingdaonensis_S29_bc29__testmultiplegenomes.RAST.CDS.2942 or Pseudomonas_E_qingdaonensis_S29_bc29__testmultiplegenomes.RAST.CDS.3561 | -
R_rxn05307: TRANS RXNBWI 115637cemaizeexpSER | H+ [extracellular space] + L-Serine [extracellular space] ⇌ H+ [cytosol] + L-Serine [cytosol] | several | 2.A.42.-.- | Pseudomonas_E_qingdaonensis_S29_bc29__testmultiplegenomes.RAST.CDS.4122 or Pseudomonas_E_qingdaonensis_S29_bc29__testmultiplegenomes.RAST.CDS.1537 | -
R_rxn05308: Pantothenate reversible transport via proton symport | H+ [extracellular space] + pnto_R [extracellular space] ⇌ H+ [cytosol] + pnto_R [cytosol] | several | - | unknown gene | -
R_rxn05310: Nicotinate transport Plasma membrane | Nicotinate [extracellular space] ⇌ Nicotinate [cytosol] | several | - | unknown gene | -
R_rxn05312: Inorganic phosphate transporter | H+ [cytosol] + Phosphate [cytosol] → H+ [extracellular space] + Phosphate [extracellular space] | several | 2.A.20.-.- | Pseudomonas_E_qingdaonensis_S29_bc29__testmultiplegenomes.RAST.CDS.6133 or Pseudomonas_E_qingdaonensis_S29_bc29__testmultiplegenomes.RAST.CDS.2333 | -
R_rxn05313: phosphate transport inout via three Na plus symporter | 3 Sodium [extracellular space] + Phosphate [extracellular space] → Phosphate [cytosol] + 3 Sodium [cytosol] | several | 2.A.58.-.- | Pseudomonas_E_qingdaonensis_S29_bc29__testmultiplegenomes.RAST.CDS.4635 | -
R_rxn05316: TRANS RXNBWI 115572cemaizeexpINOSINE | H+ [extracellular space] + Inosine [extracellular space] ⇌ H+ [cytosol] + Inosine [cytosol] | several | - | Pseudomonas_E_qingdaonensis_S29_bc29__testmultiplegenomes.RAST.CDS.332 | -
R_rxn05317: Transport of deoxyadenosine extracellular | Deoxyadenosine [extracellular space] + H+ [extracellular space] ⇌ H+ [cytosol] + Deoxyadenosine [cytosol] | several | - | Pseudomonas_E_qingdaonensis_S29_bc29__testmultiplegenomes.RAST.CDS.332 | -
R_rxn05319: TRANS RXNBWI 115401cemaizeexpOH | H2O [extracellular space] ⇌ H2O [cytosol] | several | - | Pseudomonas_E_qingdaonensis_S29_bc29__testmultiplegenomes.RAST.CDS.2740 | -
R_rxn05466: TRANS RXN 173ce | Ammonium [extracellular space] ⇌ Ammonium [cytosol] | several | - | Pseudomonas_E_qingdaonensis_S29_bc29__testmultiplegenomes.RAST.CDS.5073 or Pseudomonas_E_qingdaonensis_S29_bc29__testmultiplegenomes.RAST.CDS.5074 | -
R_rxn05467: CO2 transporter via diffusion | CO2 [extracellular space] ⇌ CO2 [cytosol] | several | - | unknown gene | -
R_rxn05468: TRANS RXNAVI 26568ce | O2 [extracellular space] → O2 [cytosol] | several | - | unknown gene | -
R_rxn05484: acetoacetate transport via proton symport | Acetoacetate [extracellular space] + H+ [extracellular space] ⇌ H+ [cytosol] + Acetoacetate [cytosol] | several | - | Pseudomonas_E_qingdaonensis_S29_bc29__testmultiplegenomes.RAST.CDS.1276 or Pseudomonas_E_qingdaonensis_S29_bc29__testmultiplegenomes.RAST.CDS.1277 | -
R_rxn05491: TRANS RXN 198ce | Adenine [extracellular space] + H+ [extracellular space] ⇌ H+ [cytosol] + Adenine [cytosol] | several | - | Pseudomonas_E_qingdaonensis_S29_bc29__testmultiplegenomes.RAST.CDS.332 | -
R_rxn05493: Transport of a ketoglutarate extracellular | 2-Oxoglutarate [extracellular space] + H+ [extracellular space] ⇌ H+ [cytosol] + 2-Oxoglutarate [cytosol] | several | 2.A.1.6.- | Pseudomonas_E_qingdaonensis_S29_bc29__testmultiplegenomes.RAST.CDS.6178 | -
R_rxn05494: D alanine transport via proton symport | D-Alanine [extracellular space] + H+ [extracellular space] ⇌ H+ [cytosol] + D-Alanine [cytosol] | several | 2.A.3.1.- | Pseudomonas_E_qingdaonensis_S29_bc29__testmultiplegenomes.RAST.CDS.5567 or Pseudomonas_E_qingdaonensis_S29_bc29__testmultiplegenomes.RAST.CDS.4122 or Pseudomonas_E_qingdaonensis_S29_bc29__testmultiplegenomes.RAST.CDS.4122 | -
R_rxn05508: TRANS RXNBWI 115637cemaizeexpASN | L-Asparagine [extracellular space] + H+ [extracellular space] ⇌ H+ [cytosol] + L-Asparagine [cytosol] | several | - | unknown gene | -
R_rxn05512: butanesulfonate transport via ABC system | ATP [cytosol] + H2O [cytosol] + Butanesulfonate [extracellular space] → H+ [cytosol] + ADP [cytosol] + Phosphate [cytosol] + Butanesulfonate [cytosol] | several | - | Pseudomonas_E_qingdaonensis_S29_bc29__testmultiplegenomes.RAST.CDS.4514 or ((Pseudomonas_E_qingdaonensis_S29_bc29__testmultiplegenomes.RAST.CDS.6151 or Pseudomonas_E_qingdaonensis_S29_bc29__testmultiplegenomes.RAST.CDS.1343) and (Pseudomonas_E_qingdaonensis_S29_bc29__testmultiplegenomes.RAST.CDS.5627 or Pseudomonas_E_qingdaonensis_S29_bc29__testmultiplegenomes.RAST.CDS.6150)) or Pseudomonas_E_qingdaonensis_S29_bc29__testmultiplegenomes.RAST.CDS.4510 or (Pseudomonas_E_qingdaonensis_S29_bc29__testmultiplegenomes.RAST.CDS.4508 or Pseudomonas_E_qingdaonensis_S29_bc29__testmultiplegenomes.RAST.CDS.4509) | -
R_rxn05514: calcium transport inout via proton antiporter | H+ [extracellular space] + Calcium [cytosol] ⇌ H+ [cytosol] + Calcium [extracellular space] | several | 2.A.19.-.- | Pseudomonas_E_qingdaonensis_S29_bc29__testmultiplegenomes.RAST.CDS.4020 | -
R_rxn05516: Cadmium translocating P type ATPase | ATP [cytosol] + H2O [cytosol] + Cadmium [cytosol] → H+ [cytosol] + ADP [cytosol] + Phosphate [cytosol] + Cadmium [extracellular space] | several | 3.6.3.3, 3.6.3.46, 3.A.3.-.- | Pseudomonas_E_qingdaonensis_S29_bc29__testmultiplegenomes.RAST.CDS.5206 or Pseudomonas_E_qingdaonensis_S29_bc29__testmultiplegenomes.RAST.CDS.4796 or Pseudomonas_E_qingdaonensis_S29_bc29__testmultiplegenomes.RAST.CDS.4031 or Pseudomonas_E_qingdaonensis_S29_bc29__testmultiplegenomes.RAST.CDS.4030 or Pseudomonas_E_qingdaonensis_S29_bc29__testmultiplegenomes.RAST.CDS.4766 or Pseudomonas_E_qingdaonensis_S29_bc29__testmultiplegenomes.RAST.CDS.4767 or Pseudomonas_E_qingdaonensis_S29_bc29__testmultiplegenomes.RAST.CDS.5205 | -
R_rxn05517: cadminum transport out via antiport | H+ [extracellular space] + Potassium [extracellular space] + Cadmium [cytosol] ⇌ H+ [cytosol] + Cadmium [extracellular space] + Potassium [cytosol] | several | - | Pseudomonas_E_qingdaonensis_S29_bc29__testmultiplegenomes.RAST.CDS.4784 | -
R_rxn05206: TRANS RXN 187ce | Potassium [cytosol] → Potassium [extracellular space] | several | 1.A.1.-.- | Pseudomonas_E_qingdaonensis_S29_bc29__testmultiplegenomes.RAST.CDS.2769 or Pseudomonas_E_qingdaonensis_S29_bc29__testmultiplegenomes.RAST.CDS.238 | -
R_rxn05315: ZN2t4 | H+ [extracellular space] + Potassium [extracellular space] + Zinc [cytosol] ⇌ H+ [cytosol] + Zinc [extracellular space] + Potassium [cytosol] | several | - | Pseudomonas_E_qingdaonensis_S29_bc29__testmultiplegenomes.RAST.CDS.4784 | -
R_rxn05595: TRANS RXN 3ce | H+ [extracellular space] + Potassium [extracellular space] ⇌ H+ [cytosol] + Potassium [cytosol] | several | 2.A.37.-.- | (Pseudomonas_E_qingdaonensis_S29_bc29__testmultiplegenomes.RAST.CDS.4732 or Pseudomonas_E_qingdaonensis_S29_bc29__testmultiplegenomes.RAST.CDS.4733) or Pseudomonas_E_qingdaonensis_S29_bc29__testmultiplegenomes.RAST.CDS.3132 or Pseudomonas_E_qingdaonensis_S29_bc29__testmultiplegenomes.RAST.CDS.2958 | -
R_rxn05150: zinc transport via ABC system | ATP [cytosol] + H2O [cytosol] + Zinc [extracellular space] → H+ [cytosol] + ADP [cytosol] + Phosphate [cytosol] + Zinc [cytosol] | several | 3.A.1.15.-, 7.2.2.s | Pseudomonas_E_qingdaonensis_S29_bc29__testmultiplegenomes.RAST.CDS.4668 or Pseudomonas_E_qingdaonensis_S29_bc29__testmultiplegenomes.RAST.CDS.4671 or Pseudomonas_E_qingdaonensis_S29_bc29__testmultiplegenomes.RAST.CDS.4670 | -
R_rxn08762: K plus importing ATPase | ATP [cytosol] + H2O [cytosol] + Potassium [extracellular space] → H+ [cytosol] + ADP [cytosol] + Phosphate [cytosol] + Potassium [cytosol] | several | 3.6.3.10, 3.6.3.12, 7.2.2.d | (Pseudomonas_E_qingdaonensis_S29_bc29__testmultiplegenomes.RAST.CDS.2537 or Pseudomonas_E_qingdaonensis_S29_bc29__testmultiplegenomes.RAST.CDS.2536) or Pseudomonas_E_qingdaonensis_S29_bc29__testmultiplegenomes.RAST.CDS.2535 or Pseudomonas_E_qingdaonensis_S29_bc29__testmultiplegenomes.RAST.CDS.2538 | -
R_rxn05527: TRANS RXN 199ce | Cytosine [extracellular space] + H+ [extracellular space] ⇌ H+ [cytosol] + Cytosine [cytosol] | several | - | (Pseudomonas_E_qingdaonensis_S29_bc29__testmultiplegenomes.RAST.CDS.2034 or Pseudomonas_E_qingdaonensis_S29_bc29__testmultiplegenomes.RAST.CDS.5334) or Pseudomonas_E_qingdaonensis_S29_bc29__testmultiplegenomes.RAST.CDS.1773 | -
R_rxn05533: oligopeptide transporting ATPase | ATP [cytosol] + H2O [cytosol] + alaasp [extracellular space] → H+ [cytosol] + ADP [cytosol] + Phosphate [cytosol] + alaasp [cytosol] | several | 3.6.3.23, 3.A.1.5.- | Pseudomonas_E_qingdaonensis_S29_bc29__testmultiplegenomes.RAST.CDS.1684 | -
R_rxn05534: Dipeptide transport via ABC system gly glu | ATP [cytosol] + H2O [cytosol] + L glycinylglutamate [extracellular space] → H+ [cytosol] + ADP [cytosol] + Phosphate [cytosol] + L glycinylglutamate [cytosol] | several | - | Pseudomonas_E_qingdaonensis_S29_bc29__testmultiplegenomes.RAST.CDS.1684 | -
R_rxn05535: oligopeptide transporting ATPase | ATP [cytosol] + H2O [cytosol] + L Glycinylmethionine [extracellular space] → H+ [cytosol] + ADP [cytosol] + Phosphate [cytosol] + L Glycinylmethionine [cytosol] | several | 3.6.3.23, 3.A.1.5.- | Pseudomonas_E_qingdaonensis_S29_bc29__testmultiplegenomes.RAST.CDS.1684 | -
R_rxn05536: Dipeptide transport via ABC system met ala | ATP [cytosol] + H2O [cytosol] + metala [extracellular space] → H+ [cytosol] + ADP [cytosol] + Phosphate [cytosol] + metala [cytosol] | several | - | Pseudomonas_E_qingdaonensis_S29_bc29__testmultiplegenomes.RAST.CDS.1684 | -
R_rxn05537: oligopeptide transporting ATPase | ATP [cytosol] + H2O [cytosol] + glyasp [extracellular space] → H+ [cytosol] + ADP [cytosol] + Phosphate [cytosol] + glyasp [cytosol] | several | 3.6.3.23 | Pseudomonas_E_qingdaonensis_S29_bc29__testmultiplegenomes.RAST.CDS.1684 | -
R_rxn05538: Dipeptide transport via ABC system gly pro L | ATP [cytosol] + H2O [cytosol] + Glycylproline [extracellular space] → H+ [cytosol] + ADP [cytosol] + Phosphate [cytosol] + Glycylproline [cytosol] | several | - | Pseudomonas_E_qingdaonensis_S29_bc29__testmultiplegenomes.RAST.CDS.1684 | -
R_rxn05539: oligopeptide transporting ATPase | ATP [cytosol] + H2O [cytosol] + Cys Gly [extracellular space] → H+ [cytosol] + ADP [cytosol] + Phosphate [cytosol] + Cys Gly [cytosol] | several | 3.6.3.23, 3.A.1.5.- | Pseudomonas_E_qingdaonensis_S29_bc29__testmultiplegenomes.RAST.CDS.1684 or Pseudomonas_E_qingdaonensis_S29_bc29__testmultiplegenomes.RAST.CDS.3573 or Pseudomonas_E_qingdaonensis_S29_bc29__testmultiplegenomes.RAST.CDS.3575 or (Pseudomonas_E_qingdaonensis_S29_bc29__testmultiplegenomes.RAST.CDS.3567 or Pseudomonas_E_qingdaonensis_S29_bc29__testmultiplegenomes.RAST.CDS.3571 or Pseudomonas_E_qingdaonensis_S29_bc29__testmultiplegenomes.RAST.CDS.3568) or Pseudomonas_E_qingdaonensis_S29_bc29__testmultiplegenomes.RAST.CDS.3572 or Pseudomonas_E_qingdaonensis_S29_bc29__testmultiplegenomes.RAST.CDS.3574 | -
R_rxn05540: oligopeptide transporting ATPase | ATP [cytosol] + H2O [cytosol] + alagln [extracellular space] → H+ [cytosol] + ADP [cytosol] + Phosphate [cytosol] + alagln [cytosol] | several | 3.6.3.23, 3.A.1.5.- | Pseudomonas_E_qingdaonensis_S29_bc29__testmultiplegenomes.RAST.CDS.1684 | -
R_rxn05541: Dipeptide transport via ABC system ala glu | ATP [cytosol] + H2O [cytosol] + alaglu [extracellular space] → H+ [cytosol] + ADP [cytosol] + Phosphate [cytosol] + alaglu [cytosol] | several | - | Pseudomonas_E_qingdaonensis_S29_bc29__testmultiplegenomes.RAST.CDS.1684 | -
R_rxn05542: oligopeptide transporting ATPase | ATP [cytosol] + H2O [cytosol] + L-alanylglycine [extracellular space] → H+ [cytosol] + ADP [cytosol] + Phosphate [cytosol] + L-alanylglycine [cytosol] | several | 3.6.3.23, 3.A.1.5.- | Pseudomonas_E_qingdaonensis_S29_bc29__testmultiplegenomes.RAST.CDS.1684 | -
R_rxn05543: oligopeptide transporting ATPase | ATP [cytosol] + H2O [cytosol] + L alaninylhistidine [extracellular space] → H+ [cytosol] + ADP [cytosol] + Phosphate [cytosol] + L alaninylhistidine [cytosol] | several | 3.6.3.23, 3.A.1.5.- | Pseudomonas_E_qingdaonensis_S29_bc29__testmultiplegenomes.RAST.CDS.1684 | -
R_rxn05544: oligopeptide transporting ATPase | ATP [cytosol] + H2O [cytosol] + L alaninylleucine [extracellular space] → H+ [cytosol] + ADP [cytosol] + Phosphate [cytosol] + L alaninylleucine [cytosol] | several | 3.6.3.23, 3.A.1.5.- | Pseudomonas_E_qingdaonensis_S29_bc29__testmultiplegenomes.RAST.CDS.1684 | -
R_rxn05545: Dipeptide transport via ABC system ala thr | ATP [cytosol] + H2O [cytosol] + L alaninylthreonine [extracellular space] → H+ [cytosol] + ADP [cytosol] + Phosphate [cytosol] + L alaninylthreonine [cytosol] | several | - | Pseudomonas_E_qingdaonensis_S29_bc29__testmultiplegenomes.RAST.CDS.1684 | -
R_rxn05546: Dipeptide transport via ABC system gly asn | ATP [cytosol] + H2O [cytosol] + glyasn [extracellular space] → H+ [cytosol] + ADP [cytosol] + Phosphate [cytosol] + glyasn [cytosol] | several | - | Pseudomonas_E_qingdaonensis_S29_bc29__testmultiplegenomes.RAST.CDS.1684 | -
R_rxn05547: oligopeptide transporting ATPase | ATP [cytosol] + H2O [cytosol] + L glycinylglutamine [extracellular space] → H+ [cytosol] + ADP [cytosol] + Phosphate [cytosol] + L glycinylglutamine [cytosol] | several | 3.6.3.23, 3.A.1.5.- | Pseudomonas_E_qingdaonensis_S29_bc29__testmultiplegenomes.RAST.CDS.1684 | -
R_rxn05551: ethanolamine transport inout via proton symport | Ethanolamine [extracellular space] + H+ [extracellular space] ⇌ H+ [cytosol] + Ethanolamine [cytosol] | several | 2.A.3.5.- | Pseudomonas_E_qingdaonensis_S29_bc29__testmultiplegenomes.RAST.CDS.5646 | -
R_rxn05552: ethanesulfonate transport via ABC system | ATP [cytosol] + H2O [cytosol] + Ethanesulfonate [extracellular space] → H+ [cytosol] + ADP [cytosol] + Phosphate [cytosol] + Ethanesulfonate [cytosol] | several | - | Pseudomonas_E_qingdaonensis_S29_bc29__testmultiplegenomes.RAST.CDS.4514 or ((Pseudomonas_E_qingdaonensis_S29_bc29__testmultiplegenomes.RAST.CDS.6151 or Pseudomonas_E_qingdaonensis_S29_bc29__testmultiplegenomes.RAST.CDS.1343) and (Pseudomonas_E_qingdaonensis_S29_bc29__testmultiplegenomes.RAST.CDS.5627 or Pseudomonas_E_qingdaonensis_S29_bc29__testmultiplegenomes.RAST.CDS.6150)) or Pseudomonas_E_qingdaonensis_S29_bc29__testmultiplegenomes.RAST.CDS.4510 or (Pseudomonas_E_qingdaonensis_S29_bc29__testmultiplegenomes.RAST.CDS.4509 or Pseudomonas_E_qingdaonensis_S29_bc29__testmultiplegenomes.RAST.CDS.4508) | -
R_rxn05561: Transport of dicarboxylates extracellular | Fumarate [extracellular space] + H+ [extracellular space] ⇌ H+ [cytosol] + Fumarate [cytosol] | several | 2.A.56.-.- | Pseudomonas_E_qingdaonensis_S29_bc29__testmultiplegenomes.RAST.CDS.133 or Pseudomonas_E_qingdaonensis_S29_bc29__testmultiplegenomes.RAST.CDS.668 | -
R_rxn05564: Proline specific permease | 4-Aminobutanoate [extracellular space] + H+ [extracellular space] ⇌ H+ [cytosol] + 4-Aminobutanoate [cytosol] | several | - | Pseudomonas_E_qingdaonensis_S29_bc29__testmultiplegenomes.RAST.CDS.784 or Pseudomonas_E_qingdaonensis_S29_bc29__testmultiplegenomes.RAST.CDS.1240 or Pseudomonas_E_qingdaonensis_S29_bc29__testmultiplegenomes.RAST.CDS.2277 or Pseudomonas_E_qingdaonensis_S29_bc29__testmultiplegenomes.RAST.CDS.2278 or Pseudomonas_E_qingdaonensis_S29_bc29__testmultiplegenomes.RAST.CDS.785 | -
R_rxn05582: TRANS RXNBWI 115637cemaizeexpGLY | Glycine [extracellular space] + H+ [extracellular space] ⇌ H+ [cytosol] + Glycine [cytosol] | several | 2.A.3.1.- | Pseudomonas_E_qingdaonensis_S29_bc29__testmultiplegenomes.RAST.CDS.4122 | -
R_rxn05585: hexanesulfonate transport via ABC system | ATP [cytosol] + H2O [cytosol] + Hexanesulfonate [extracellular space] → H+ [cytosol] + ADP [cytosol] + Phosphate [cytosol] + Hexanesulfonate [cytosol] | several | - | Pseudomonas_E_qingdaonensis_S29_bc29__testmultiplegenomes.RAST.CDS.4514 or ((Pseudomonas_E_qingdaonensis_S29_bc29__testmultiplegenomes.RAST.CDS.5627 or Pseudomonas_E_qingdaonensis_S29_bc29__testmultiplegenomes.RAST.CDS.6150) and (Pseudomonas_E_qingdaonensis_S29_bc29__testmultiplegenomes.RAST.CDS.1343 or Pseudomonas_E_qingdaonensis_S29_bc29__testmultiplegenomes.RAST.CDS.6151)) or Pseudomonas_E_qingdaonensis_S29_bc29__testmultiplegenomes.RAST.CDS.4510 or (Pseudomonas_E_qingdaonensis_S29_bc29__testmultiplegenomes.RAST.CDS.4509 or Pseudomonas_E_qingdaonensis_S29_bc29__testmultiplegenomes.RAST.CDS.4508) | -
R_rxn05594: Isethionate transport via ABC system | ATP [cytosol] + H2O [cytosol] + Isethionic acid [extracellular space] → H+ [cytosol] + ADP [cytosol] + Phosphate [cytosol] + Isethionic acid [cytosol] | several | - | Pseudomonas_E_qingdaonensis_S29_bc29__testmultiplegenomes.RAST.CDS.4514 or ((Pseudomonas_E_qingdaonensis_S29_bc29__testmultiplegenomes.RAST.CDS.6150 or Pseudomonas_E_qingdaonensis_S29_bc29__testmultiplegenomes.RAST.CDS.5627) and (Pseudomonas_E_qingdaonensis_S29_bc29__testmultiplegenomes.RAST.CDS.6151 or Pseudomonas_E_qingdaonensis_S29_bc29__testmultiplegenomes.RAST.CDS.1343)) or Pseudomonas_E_qingdaonensis_S29_bc29__testmultiplegenomes.RAST.CDS.4510 or (Pseudomonas_E_qingdaonensis_S29_bc29__testmultiplegenomes.RAST.CDS.4508 or Pseudomonas_E_qingdaonensis_S29_bc29__testmultiplegenomes.RAST.CDS.4509) | -
R_rxn05599: cysteate transport via ABC system | ATP [cytosol] + H2O [cytosol] + L-Cysteate [extracellular space] → H+ [cytosol] + ADP [cytosol] + Phosphate [cytosol] + L-Cysteate [cytosol] | several | - | (Pseudomonas_E_qingdaonensis_S29_bc29__testmultiplegenomes.RAST.CDS.5627 or Pseudomonas_E_qingdaonensis_S29_bc29__testmultiplegenomes.RAST.CDS.6150) and (Pseudomonas_E_qingdaonensis_S29_bc29__testmultiplegenomes.RAST.CDS.1343 or Pseudomonas_E_qingdaonensis_S29_bc29__testmultiplegenomes.RAST.CDS.6151) | -
R_rxn05602: L lactate reversible transport via proton symport | H+ [extracellular space] + L-Lactate [extracellular space] ⇌ H+ [cytosol] + L-Lactate [cytosol] | several | - | Pseudomonas_E_qingdaonensis_S29_bc29__testmultiplegenomes.RAST.CDS.1375 or Pseudomonas_E_qingdaonensis_S29_bc29__testmultiplegenomes.RAST.CDS.5764 | -
R_rxn05603: D malate transport in via proton symport | H+ [extracellular space] + D-Malate [extracellular space] ⇌ H+ [cytosol] + D-Malate [cytosol] | several | - | Pseudomonas_E_qingdaonensis_S29_bc29__testmultiplegenomes.RAST.CDS.133 | -
R_rxn05605: Maltose permease MAL31 | H+ [extracellular space] + L-Malate [extracellular space] ⇌ H+ [cytosol] + L-Malate [cytosol] | several | 2.A.56.-.- | Pseudomonas_E_qingdaonensis_S29_bc29__testmultiplegenomes.RAST.CDS.668 | -
R_rxn05613: L methionine S oxide transport via ABC system | ATP [cytosol] + H2O [cytosol] + L-Methionine Sulfoxide [extracellular space] → H+ [cytosol] + ADP [cytosol] + Phosphate [cytosol] + L-Methionine Sulfoxide [cytosol] | several | - | (Pseudomonas_E_qingdaonensis_S29_bc29__testmultiplegenomes.RAST.CDS.4549 or Pseudomonas_E_qingdaonensis_S29_bc29__testmultiplegenomes.RAST.CDS.4677 or Pseudomonas_E_qingdaonensis_S29_bc29__testmultiplegenomes.RAST.CDS.3670 or Pseudomonas_E_qingdaonensis_S29_bc29__testmultiplegenomes.RAST.CDS.4535) and (Pseudomonas_E_qingdaonensis_S29_bc29__testmultiplegenomes.RAST.CDS.3672 or Pseudomonas_E_qingdaonensis_S29_bc29__testmultiplegenomes.RAST.CDS.4538 or Pseudomonas_E_qingdaonensis_S29_bc29__testmultiplegenomes.RAST.CDS.4675 or Pseudomonas_E_qingdaonensis_S29_bc29__testmultiplegenomes.RAST.CDS.4676) | -
R_rxn05614: L methionine R oxide transport via ABC system | ATP [cytosol] + H2O [cytosol] + L-methionine-R-sulfoxide [extracellular space] → H+ [cytosol] + ADP [cytosol] + Phosphate [cytosol] + L-methionine-R-sulfoxide [cytosol] | several | - | (Pseudomonas_E_qingdaonensis_S29_bc29__testmultiplegenomes.RAST.CDS.4535 or Pseudomonas_E_qingdaonensis_S29_bc29__testmultiplegenomes.RAST.CDS.3670 or Pseudomonas_E_qingdaonensis_S29_bc29__testmultiplegenomes.RAST.CDS.4677 or Pseudomonas_E_qingdaonensis_S29_bc29__testmultiplegenomes.RAST.CDS.4549) and (Pseudomonas_E_qingdaonensis_S29_bc29__testmultiplegenomes.RAST.CDS.4538 or Pseudomonas_E_qingdaonensis_S29_bc29__testmultiplegenomes.RAST.CDS.3672 or Pseudomonas_E_qingdaonensis_S29_bc29__testmultiplegenomes.RAST.CDS.4676 or Pseudomonas_E_qingdaonensis_S29_bc29__testmultiplegenomes.RAST.CDS.4675) | -